Histidine metabolism in Acetobacter pasteurianus IFO 3283-03
Subsystem of Path2Models BMID000000141251, a genome-scale metabolic model of Acetobacter pasteurianus IFO 3283-03. It holds 9 reactions and 10 genes.
The model assigns no subsystems; reactions are grouped by the KEGG pathway of their KEGG reaction, so a group may be only a fragment of its pathway. Arrows are two-way because the pipeline did not curate directions.

- ATP + 5-phosphoribosyl diphosphate ⇌ diphosphate(3-) + 1-(5-phospho-D-ribosyl)-ATP in the intracellular. 1-(5-phospho-D-ribosyl)-ATP:diphosphate phospho-alpha-D-ribosyl-transferase (EC 2.4.2.17), encoded by APA03_03150 or APA03_19880.
- H(+) + diphosphate(3-) + 1-(5-phosphoribosyl)-5'-AMP ⇌ 1-(5-phospho-D-ribosyl)-ATP + H2O in the intracellular. Phosphoribosyl-ATP pyrophosphohydrolase (EC 3.6.1.31), encoded by APA03_26560.
- 3-(imidazol-4-yl)-2-oxopropyl phosphate(2-) + L-glutamate ⇌ L-histidinol phosphate(1-) + 2-oxoglutarate in the intracellular. 5-Amino-2-oxopentanoate:2-oxoglutarate aminotransferase (EC 2.6.1.9), encoded by APA03_23090.
- 3-(imidazol-4-yl)-2-oxopropyl phosphate(2-) + H2O ⇌ D-erythro-1-(imidazol-4-yl)glycerol 3-phosphate(2-) in the intracellular. D-erythro-1-(Imidazol-4-yl)glycerol 3-phosphate hydro-lyase (EC 4.2.1.19), encoded by APA03_26520.
- H(+) + D-erythro-1-(imidazol-4-yl)glycerol 3-phosphate(2-) + 5-amino-1-(5-phospho-D-ribosyl)imidazole-4-carboxamide(2-) + L-glutamate ⇌ 5-[(5-phospho-1-deoxy-D-ribulos-1-ylimino)methylamino]-1-(5-phospho-D-ribosyl)imidazole-4-carboxamide + L-glutamine zwitterion in the intracellular. R04558 (EC 2.4.2.-, 4.1.3.-), encoded by APA03_26550 or APA03_26530.
- 1-(5-phospho-D-ribosyl)-5-[(5-phospho-D-ribosylamino)methylideneamino]imidazole-4-carboxamide(4-) ⇌ 5-[(5-phospho-1-deoxy-D-ribulos-1-ylimino)methylamino]-1-(5-phospho-D-ribosyl)imidazole-4-carboxamide in the intracellular. N-(5'-Phospho-D-ribosylformimino)-5-amino-1- (5''-phospho-D-ribosyl)-4-imidazolecarboxamide ketol-isomerase (EC 5.3.1.16), encoded by APA03_26540.
- 1-(5-phospho-D-ribosyl)-5-[(5-phospho-D-ribosylamino)methylideneamino]imidazole-4-carboxamide(4-) ⇌ 1-(5-phosphoribosyl)-5'-AMP + H2O in the intracellular. 1-(5-phospho-D-ribosyl)-AMP 1,6-hydrolase (EC 3.5.4.19), encoded by APA03_17380.
- H2O + L-histidinal + NAD(+) ⇌ 2 H(+) + NADH(2-) + L-histidine zwitterion in the intracellular. L-histidinal:NAD+ oxidoreductase (EC 1.1.1.23), encoded by APA03_19890.
- H(+) + NADH(2-) + L-histidinal ⇌ L-histidinol(1+) + NAD(+) in the intracellular. L-Histidinol:NAD+ oxidoreductase (EC 1.1.1.23), encoded by APA03_19890.